Generated by homology with MetaCyc database (JunGeng/Microbiota-D3): palmitate biosynthesis II (bacteria and plants)
Organism: Coprobacillus cateniformis
8 reactions and 2 genes.

reaction | equation | compartment | EC | gene rule | PMID
(R)-3-hydroxypalmitoyl-[acyl-carrier-protein]:NADP+ oxidoreductase;(R)-3-hydroxypalmitoyl-[acp] reductase | 3-oxohexadecanoyl-acp + NADPH + H+ -> NADP+ + O-(S-3R-hydroxyhexadecanoylpantetheine-4'-phosphoryl)-L-serine residue | system | 2.3.1.86, 2.3.1.85, 1.1.1.100 | fabG [WP_008788299.1] | -
(R)-3-hydroxyhexanoyl-[acyl-carrier-protein]:NADP+ oxidoreductase;(R)-3-hydroxyhexanoyl-[acp] reductase | 3-Oxohexanoyl-[acp] + NADPH + H+ -> NADP+ + D-3-Hydroxyhexanoyl-[acp] | system | 2.3.1.86, 2.3.1.85, 1.1.1.100 | fabG [WP_008788299.1] | -
acetoacetyl-[acp] reductase;acetoacyl-[acp] reductase;acetoacetyl-[acyl-carrier-protein]:NADPH+ oxidoreductase;acetoacetyl-[acyl-carrier protein] reductase;3-oxoacyl-[acyl-carrier-protein] reductase | Acetoacetyl-ACP + NADPH + H+ -> Beta-3-hydroxybutyryl-ACPs + NADP+ | system | 2.3.1.86, 2.3.1.85, 1.1.1.100 | fabG [WP_008788299.1] | -
(R)-3-hydroxydodecanoyl-[acp] reductase;(R)-3-hydroxydodecanoyl-[acyl-carrier-protein]:NADP+ oxidoreductase | 3-oxododecanoyl-acp + NADPH + H+ -> NADP+ + D-3-Hydroxydodecanoyl-[acp] | system | 2.3.1.86, 2.3.1.85, 1.1.1.100 | fabG [WP_008788299.1] | -
(R)-3-hydroxydecanoyl-[acp] reductase;(R)-3-hydroxydecanoyl-[acyl-carrier-protein]:NADP+ oxidoreductase | 3-oxodecanoyl-acp + NADPH + H+ -> (R)-3-Hydroxydecanoyl-[acyl-carrier protein] + NADP+ | system | 2.3.1.86, 2.3.1.85, 1.1.1.100 | fabG [WP_008788299.1] | -
(R)3-hydroxydecenoyl-[acp]-[acyl-carrier protein]hydro-lyase (trans-Delta2-decenoyl-[acyl-carrier-protein]-forming);(R)-3-hydroxydecanoyl-[acp] dehydratase;(3R)-3-hydroxydecanoyl-[acyl-carrier protein] dehydratase;3-hydroxydecanoyl-[acp] dehydrase;(3R)-3-hydroxydecanoyl-[acp] dehydratase;3-hydroxydecanoyl-[acyl-carrier-protein] dehydratase | (R)-3-Hydroxydecanoyl-[acyl-carrier protein] -> O-(S-2E-decenoylpantetheine-4'-phosphoryl)-L-serine residue + H2O | system | 2.3.1.86, 2.3.1.85, 4.2.1.59 | fabZ [WP_008788301.1] | -
(R)-3-hydroxyoctanoyl-[acyl-carrier-protein]:NADP+ oxidoreductase;(R)-3-hydroxyoctanoyl-[acp] reductase | 3-oxooctanoyl-acp + NADPH + H+ -> 3-Hydroxy-octanoyl-ACPs + NADP+ | system | 2.3.1.86, 2.3.1.85, 1.1.1.100 | fabG [WP_008788299.1] | -
(R)-3-hydroxymyristoyl-[acp] reductase;(R)-3-hydroxymyristoyl-[acyl-carrier-protein]:NADP+ oxidoreductase | 3-oxotetradecanoyl-acp + NADPH + H+ -> NADP+ + HMA | system | 2.3.1.86, 2.3.1.85, 1.1.1.100 | fabG [WP_008788299.1] | -

Genes: fabG, fabZ